Cardiolipin Biosynthesis CL(14:0/a-15:0/16:0/i-16:0) (SMP0221565)

Organism: Homo sapiens
Category: Metabolite Pathway / Metabolic

Description
Cardiolipin (CL) is an important component of the inner mitochondrial membrane where it constitutes about 20% of the total lipid composition. It is essential for the optimal function of numerous enzymes that are involved in mitochondrial energy metabolism (Wikipedia). Cardiolipin biosynthesis occurs mainly in the mitochondria, but there also exists an alternative synthesis route for CDP-diacylglycerol that takes place in the endoplasmic reticulum. This second route may supplement this pathway. All membrane-localized enzymes are coloured dark green in the image. First, dihydroxyacetone phosphate (or glycerone phosphate) from glycolysis is used by the cytosolic enzyme glycerol-3-phosphate dehydrogenase [NAD(+)] to synthesize sn-glycerol 3-phosphate. Second, the mitochondrial outer membrane enzyme glycerol-3-phosphate acyltransferase esterifies an acyl-group to the sn-1 position of sn-glycerol 3-phosphate to form 1-acyl-sn-glycerol 3-phosphate (lysophosphatidic acid or LPA). Third, the enzyme 1-acyl-sn-glycerol-3-phosphate acyltransferase converts LPA into phosphatidic acid (PA or 1,2-diacyl-sn-glycerol 3-phosphate) by esterifying an acyl-group to the sn-2 position of the glycerol backbone. PA is then transferred to the inner mitochondrial membrane to continue cardiolipin synthesis. Fourth, magnesium-dependent phosphatidate cytidylyltransferase catalyzes the conversion of PA into CDP-diacylglycerol. Fifth, CDP-diacylglycerol--glycerol-3-phosphate 3-phosphatidyltransferase synthesizes phosphatidylglycerophosphate (PGP). Sixth, phosphatidylglycerophosphatase and protein-tyrosine phosphatase dephosphorylates PGP to form phosphatidylglycerol (PG). Last, cardiolipin synthase catalyzes the synthesis of cardiolipin by transferring a phosphatidyl group from a second CDP-diacylglycerol to PG. It requires a divalent metal cation cofactor.

Proteins
Glycerol-3-phosphate dehydrogenase [NAD(+)], cytoplasmic (GPD1, P21695); 1-Acyl-sn-glycerol-3-phosphate acyltransferase epsilon (AGPAT5, Q9NUQ2); Phosphatidate cytidylyltransferase 2 (CDS2, O95674); CDP-diacylglycerol--glycerol-3-phosphate 3-phosphatidyltransferase, mitochondrial (PGS1, Q32NB8); Phosphatidylglycerophosphatase and protein-tyrosine phosphatase 1 (PTPMT1, Q8WUK0); Cardiolipin synthase (CRLS1, Q9UJA2); Glycerol-3-phosphate acyltransferase

Genes in the diagram
GPAM

Metabolites
CDP-DG(14:0/18:1(9Z)); Coenzyme A; Cytidine monophosphate; Cytidine triphosphate; Dihydroxyacetone phosphate; Glycerol 3-phosphate; Hydrogen Ion; LysoPA(14:0/0:0); NAD; NADH; Oleoyl-CoA; PA(14:0/18:1(9Z)); PG(16:0/16:0); PGP(14:0/18:1(9Z)); Phosphate; Pyrophosphate; Tetradecanoyl-CoA ; Water

Reactions among these elements
1. Dihydroxyacetone phosphate + NADH => Glycerol 3-phosphate + NAD; enzyme: Glycerol-3-phosphate dehydrogenase [NAD(+)], cytoplasmic (GPD1)
2. CDP-DG(14:0/18:1(9Z)) + Glycerol 3-phosphate => PGP(14:0/18:1(9Z)) + Cytidine monophosphate; enzyme: CDP-diacylglycerol--glycerol-3-phosphate 3-phosphatidyltransferase, mitochondrial
3. Tetradecanoyl-CoA  + Glycerol 3-phosphate => Coenzyme A + LysoPA(14:0/0:0); enzyme: Glycerol-3-phosphate acyltransferase (GPAM), glycerol-3-phosphate acyltransferase
4. LysoPA(14:0/0:0) + Oleoyl-CoA => Coenzyme A + PA(14:0/18:1(9Z)); enzyme: 1-Acyl-sn-glycerol-3-phosphate acyltransferase epsilon

References
PMID 16678169, PMID 21173190, PMID 22409430, PMID 18238778, PMID 16460752, PMID 24549054, PMID 7772607, PMID 14702039, PMID 17974005